Cylindrospermopsis_raciborskii_CS-505_net_KBase_model (jackmeersman/ComputationalBiologyResearch): Reactions with no subsystem (part 2 of 3)
Organism: Cylindrospermopsis raciborskii
347 reactions and 287 genes.

- Malonyl-acyl-carrierprotein- + 7-methyl-octanoyl-ACP => CO2 + ACP + 9-methyl-3-oxo-decanoyl-ACP in the cytosol_0. 7-methyl-octanoyl-ACP:malonyl-[acyl-carrier-protein] C-acyltransferase (decarboxylating) (EC 2.3.1.0), encoded by (kb|g.2127.peg.1186 or kb|g.2127.peg.1960 or kb|g.2127.peg.2879) and (kb|g.2127.peg.3229).
- NADPH + H+ + 9-methyl-3-oxo-decanoyl-ACP <=> NADP + 9-methyl-3-hydroxy-decanoyl-ACP in the cytosol_0. 9-methyl-3-oxo-decanoyl-ACP:NADP+ oxidoreductase (EC 1.1.1.0), encoded by kb|g.2127.peg.1884 or kb|g.2127.peg.969 or kb|g.2127.peg.2816.
- 9-methyl-3-hydroxy-decanoyl-ACP => 9-methyl-trans-dec-2-enoyl-ACP + H2O in the cytosol_0. 9-methyl-3-hydroxy-decanoyl-ACP hydro-lyase (EC 4.2.1.0), encoded by unknown gene.
- NADH + H+ + 9-methyl-trans-dec-2-enoyl-ACP => NAD + 9-methyl-decanoyl-ACP in the cytosol_0. 9-methyl-trans-dec-2-enoyl-ACP:NAD+ oxidoreductase (A-specific) (EC 1.3.1.0), encoded by kb|g.2127.peg.3732.
- Malonyl-acyl-carrierprotein- + 9-methyl-decanoyl-ACP => CO2 + ACP + 11-methyl-3-oxo-dodecanoyl-ACP in the cytosol_0. 9-methyl-decanoyl-ACP:malonyl-[acyl-carrier-protein] C-acyltransferase (decarboxylating) (EC 2.3.1.0), encoded by (kb|g.2127.peg.2879 or kb|g.2127.peg.1960 or kb|g.2127.peg.1186) and (kb|g.2127.peg.3229).
- NADPH + H+ + 11-methyl-3-oxo-dodecanoyl-ACP <=> NADP + 11-methyl-3-hydroxy-dodecanoyl-ACP in the cytosol_0. 11-methyl-3-oxo-dodecanoyl-ACP:NADP+ oxidoreductase (EC 1.1.1.0), encoded by kb|g.2127.peg.2816 or kb|g.2127.peg.969 or kb|g.2127.peg.1884.
- 11-methyl-3-hydroxy-dodecanoyl-ACP => H2O + 11-methyl-trans-dodec-2-enoyl-ACP in the cytosol_0. 11-methyl-3-hydroxy-dodecanoyl-ACP hydro-lyase (EC 4.2.1.0), encoded by unknown gene.
- NADH + H+ + 11-methyl-trans-dodec-2-enoyl-ACP => NAD + 11-methyl-dodecanoyl-ACP in the cytosol_0. 11-methyl-trans-dodec-2-enoyl-ACP:NAD+ oxidoreductase (A-specific) (EC 1.3.1.0), encoded by kb|g.2127.peg.3732.
- Malonyl-acyl-carrierprotein- + 11-methyl-dodecanoyl-ACP => CO2 + ACP + 13-methyl-3-oxo-tetra-decanoyl-ACP in the cytosol_0. 11-methyl-dodecanoyl-ACP:malonyl-[acyl-carrier-protein] C-acyltransferase (decarboxylating) (EC 2.3.1.0), encoded by (kb|g.2127.peg.2879 or kb|g.2127.peg.1186 or kb|g.2127.peg.1960) and (kb|g.2127.peg.3229).
- NADPH + H+ + 13-methyl-3-oxo-tetra-decanoyl-ACP <=> NADP + 13-methyl-3-hydroxy-tetra-decanoyl-ACP in the cytosol_0. 13-methyl-3-oxo-tetra-decanoyl-ACP:NADP+ oxidoreductase (EC 1.1.1.0), encoded by kb|g.2127.peg.1884 or kb|g.2127.peg.969 or kb|g.2127.peg.2816.
- 13-methyl-3-hydroxy-tetra-decanoyl-ACP => H2O + 13-methyl-trans-tetra-dec-2-enoyl-ACP in the cytosol_0. 13-methyl-3-hydroxy-tetra-decanoyl-ACP hydro-lyase (EC 4.2.1.0), encoded by unknown gene.
- NADH + H+ + 13-methyl-trans-tetra-dec-2-enoyl-ACP => NAD + 13-methyl-tetra-decanoyl-ACP in the cytosol_0. 13-methyl-trans-tetra-dec-2-enoyl-ACP:NAD+ oxidoreductase (A-specific) (EC 1.3.1.0), encoded by kb|g.2127.peg.3732.
- Malonyl-acyl-carrierprotein- + 13-methyl-tetra-decanoyl-ACP => CO2 + ACP + 15-methyl-3-oxo-hexa-decanoyl-ACP in the cytosol_0. 13-methyl-tetra-decanoyl-ACP:malonyl-[acyl-carrier-protein] C-acyltransferase (decarboxylating) (EC 2.3.1.0), encoded by (kb|g.2127.peg.3229) and (kb|g.2127.peg.2879 or kb|g.2127.peg.1186 or kb|g.2127.peg.1960).
- NADPH + H+ + 15-methyl-3-oxo-hexa-decanoyl-ACP <=> NADP + 15-methyl-3-hydroxy-hexa-decanoyl-ACP in the cytosol_0. 15-methyl-3-oxo-hexa-decanoyl-ACP:NADP+ oxidoreductase (EC 1.1.1.0), encoded by kb|g.2127.peg.2816 or kb|g.2127.peg.969 or kb|g.2127.peg.1884.
- 15-methyl-3-hydroxy-hexa-decanoyl-ACP => H2O + 15-methyl-trans-hexa-dec-2-enoyl-ACP in the cytosol_0. 15-methyl-3-hydroxy-hexa-decanoyl-ACP hydro-lyase (EC 4.2.1.0), encoded by unknown gene.
- NADH + H+ + 15-methyl-trans-hexa-dec-2-enoyl-ACP => NAD + 15-methyl-hexa-decanoyl-ACP in the cytosol_0. 15-methyl-trans-hexa-dec-2-enoyl-ACP:NAD+ oxidoreductase (A-specific) (EC 1.3.1.0), encoded by kb|g.2127.peg.3732.
- Malonyl-acyl-carrierprotein- + 6-methyl-octanoyl-ACP => CO2 + ACP + 8-methyl-3-oxo-decanoyl-ACP in the cytosol_0. 6-methyl-octanoyl-ACP:malonyl-[acyl-carrier-protein] C-acyltransferase (decarboxylating) (EC 2.3.1.0), encoded by (kb|g.2127.peg.2879 or kb|g.2127.peg.1186 or kb|g.2127.peg.1960) and (kb|g.2127.peg.3229).
- NADPH + H+ + 8-methyl-3-oxo-decanoyl-ACP <=> NADP + 8-methyl-3-hydroxy-decanoyl-ACP in the cytosol_0. 8-methyl-3-oxo-decanoyl-ACP:NADP+ oxidoreductase (EC 1.1.1.0), encoded by kb|g.2127.peg.2816 or kb|g.2127.peg.969 or kb|g.2127.peg.1884.
- 8-methyl-3-hydroxy-decanoyl-ACP => H2O + 8-methyl-trans-dec-2-enoyl-ACP in the cytosol_0. 8-methyl-3-hydroxy-decanoyl-ACP hydro-lyase (EC 4.2.1.0), encoded by unknown gene.
- NADH + H+ + 8-methyl-trans-dec-2-enoyl-ACP => NAD + 8-methyl-decanoyl-ACP in the cytosol_0. 8-methyl-trans-dec-2-enoyl-ACP:NAD+ oxidoreductase (A-specific) (EC 1.3.1.0), encoded by kb|g.2127.peg.3732.
- Malonyl-acyl-carrierprotein- + 8-methyl-decanoyl-ACP => CO2 + ACP + 10-methyl-3-oxo-dodecanoyl-ACP in the cytosol_0. 8-methyl-decanoyl-ACP:malonyl-[acyl-carrier-protein] C-acyltransferase (decarboxylating) (EC 2.3.1.0), encoded by (kb|g.2127.peg.1186 or kb|g.2127.peg.1960 or kb|g.2127.peg.2879) and (kb|g.2127.peg.3229).
- NADPH + H+ + 10-methyl-3-oxo-dodecanoyl-ACP <=> NADP + 10-methyl-3-hydroxy-dodecanoyl-ACP in the cytosol_0. 10-methyl-3-oxo-dodecanoyl-ACP:NADP+ oxidoreductase (EC 1.1.1.0), encoded by kb|g.2127.peg.2816 or kb|g.2127.peg.969 or kb|g.2127.peg.1884.
- 10-methyl-3-hydroxy-dodecanoyl-ACP => 10-methyl-trans-dodec-2-enoyl-ACP + H2O in the cytosol_0. 10-methyl-3-hydroxy-dodecanoyl-ACP hydro-lyase (EC 4.2.1.0), encoded by unknown gene.
- NADH + H+ + 10-methyl-trans-dodec-2-enoyl-ACP => NAD + 10-methyl-dodecanoyl-ACP in the cytosol_0. 10-methyl-trans-dodec-2-enoyl-ACP:NAD+ oxidoreductase (A-specific) (EC 1.3.1.0), encoded by kb|g.2127.peg.3732.
- Malonyl-acyl-carrierprotein- + 10-methyl-dodecanoyl-ACP => CO2 + ACP + 12-methyl-3-oxo-tetra-decanoyl-ACP in the cytosol_0. 10-methyl-dodecanoyl-ACP:malonyl-[acyl-carrier-protein] C-acyltransferase (decarboxylating) (EC 2.3.1.0), encoded by (kb|g.2127.peg.3229) and (kb|g.2127.peg.1960 or kb|g.2127.peg.1186 or kb|g.2127.peg.2879).
- NADPH + H+ + 12-methyl-3-oxo-tetra-decanoyl-ACP <=> NADP + 12-methyl-3-hydroxy-tetra-decanoyl-ACP in the cytosol_0. 12-methyl-3-oxo-tetra-decanoyl-ACP:NADP+ oxidoreductase (EC 1.1.1.0), encoded by kb|g.2127.peg.2816 or kb|g.2127.peg.1884 or kb|g.2127.peg.969.
- 12-methyl-3-hydroxy-tetra-decanoyl-ACP => 12-methyl-trans-tetra-dec-2-enoyl-ACP + H2O in the cytosol_0. 12-methyl-3-hydroxy-tetra-decanoyl-ACP hydro-lyase (EC 4.2.1.0), encoded by unknown gene.
- NADH + H+ + 12-methyl-trans-tetra-dec-2-enoyl-ACP => NAD + 12-methyl-tetra-decanoyl-ACP in the cytosol_0. 12-methyl-trans-tetra-dec-2-enoyl-ACP:NAD+ oxidoreductase (A-specific) (EC 1.3.1.0), encoded by kb|g.2127.peg.3732.
- Malonyl-acyl-carrierprotein- + 12-methyl-tetra-decanoyl-ACP => CO2 + ACP + 14-methyl-3-oxo-hexa-decanoyl-ACP in the cytosol_0. 12-methyl-tetra-decanoyl-ACP:malonyl-[acyl-carrier-protein] C-acyltransferase (decarboxylating) (EC 2.3.1.0), encoded by (kb|g.2127.peg.3229) and (kb|g.2127.peg.1960 or kb|g.2127.peg.1186 or kb|g.2127.peg.2879).
- NADPH + H+ + 14-methyl-3-oxo-hexa-decanoyl-ACP <=> NADP + 14-methyl-3-hydroxy-hexa-decanoyl-ACP in the cytosol_0. 14-methyl-3-oxo-hexa-decanoyl-ACP:NADP+ oxidoreductase (EC 1.1.1.0), encoded by kb|g.2127.peg.1884 or kb|g.2127.peg.969 or kb|g.2127.peg.2816.
- 14-methyl-3-hydroxy-hexa-decanoyl-ACP => 14-methyl-trans-hexa-dec-2-enoyl-ACP + H2O in the cytosol_0. 14-methyl-3-hydroxy-hexa-decanoyl-ACP hydro-lyase (EC 4.2.1.0), encoded by unknown gene.
- NADH + H+ + 14-methyl-trans-hexa-dec-2-enoyl-ACP => NAD + 14-methyl-hexa-decanoyl-ACP in the cytosol_0. 14-methyl-trans-hexa-dec-2-enoyl-ACP:NAD+ oxidoreductase (A-specific) (EC 1.3.1.0), encoded by kb|g.2127.peg.3732.
- Malonyl-acyl-carrierprotein- + 4-methyl-pentanoyl-ACP => CO2 + ACP + 6-methyl-3-oxo-heptanoyl-ACP in the cytosol_0. 4-methyl-pentanoyl-ACP:malonyl-[acyl-carrier-protein] C-acyltransferase (decarboxylating) (EC 2.3.1.0), encoded by (kb|g.2127.peg.3229) and (kb|g.2127.peg.2879 or kb|g.2127.peg.1186 or kb|g.2127.peg.1960).
- NADPH + H+ + 6-methyl-3-oxo-heptanoyl-ACP <=> NADP + 6-methyl-3-hydroxy-heptanoyl-ACP in the cytosol_0. 6-methyl-3-oxo-heptanoyl-ACP:NADP+ oxidoreductase (EC 1.1.1.0), encoded by kb|g.2127.peg.1884 or kb|g.2127.peg.969 or kb|g.2127.peg.2816.
- Malonyl-acyl-carrierprotein- + 6-methyl-heptanoyl-ACP => CO2 + ACP + 8-methyl-3-oxo-nonanoyl-ACP in the cytosol_0. 6-methyl-heptanoyl-ACP:malonyl-[acyl-carrier-protein] C-acyltransferase (decarboxylating) (EC 2.3.1.0), encoded by (kb|g.2127.peg.1960 or kb|g.2127.peg.1186 or kb|g.2127.peg.2879) and (kb|g.2127.peg.3229).
- NADPH + H+ + 8-methyl-3-oxo-nonanoyl-ACP <=> NADP + 8-methyl-3-hydroxy-nonanoyl-ACP in the cytosol_0. 8-methyl-3-oxo-nonanoyl-ACP:NADP+ oxidoreductase (EC 1.1.1.0), encoded by kb|g.2127.peg.1884 or kb|g.2127.peg.969 or kb|g.2127.peg.2816.
- Malonyl-acyl-carrierprotein- + 12-methyl-tridecanoyl-ACP => CO2 + ACP + 14-methyl-3-oxo-pentadecanoyl-ACP in the cytosol_0. 12-methyl-tridecanoyl-ACP:malonyl-[acyl-carrier-protein] C-acyltransferase (decarboxylating) (EC 2.3.1.0), encoded by (kb|g.2127.peg.3229) and (kb|g.2127.peg.1960 or kb|g.2127.peg.1186 or kb|g.2127.peg.2879).
- NADPH + H+ + 14-methyl-3-oxo-pentadecanoyl-ACP <=> NADP + 14-methyl-3-hydroxy-pentadecanoyl-ACP in the cytosol_0. 14-methyl-3-oxo-pentadecanoyl-ACP:NADP+ oxidoreductase (EC 1.1.1.0), encoded by kb|g.2127.peg.1884 or kb|g.2127.peg.969 or kb|g.2127.peg.2816.
- Malonyl-acyl-carrierprotein- + 5-methyl-hexanoyl-ACP => CO2 + ACP + 7-methyl-3-oxo-octanoyl-ACP in the cytosol_0. 5-methyl-hexanoyl-ACP:malonyl-[acyl-carrier-protein] C-acyltransferase (decarboxylating) (EC 2.3.1.0), encoded by (kb|g.2127.peg.3229) and (kb|g.2127.peg.2879 or kb|g.2127.peg.1960 or kb|g.2127.peg.1186).
- NADPH + H+ + 7-methyl-3-oxo-octanoyl-ACP <=> NADP + 7-methyl-3-hydroxy-octanoyl-ACP in the cytosol_0. 7-methyl-3-oxo-octanoyl-ACP:NADP+ oxidoreductase (EC 1.1.1.0), encoded by kb|g.2127.peg.1884 or kb|g.2127.peg.969 or kb|g.2127.peg.2816.
- 7-methyl-3-hydroxy-octanoyl-ACP => 7-methyl-trans-oct-2-enoyl-ACP + H2O in the cytosol_0. 7-methyl-3-hydroxy-octanoyl-ACP hydro-lyase (EC 4.2.1.0), encoded by unknown gene.
- NADH + H+ + 7-methyl-trans-oct-2-enoyl-ACP => NAD + 7-methyl-octanoyl-ACP in the cytosol_0. 7-methyl-trans-oct-2-enoyl-ACP:NAD+ oxidoreductase (A-specific) (EC 1.3.1.0), encoded by kb|g.2127.peg.3732.
- Malonyl-acyl-carrierprotein- + 4-methyl-hexanoyl-ACP => CO2 + ACP + 6-methyl-3-oxo-octanoyl-ACP in the cytosol_0. 4-methyl-hexanoyl-ACP:malonyl-[acyl-carrier-protein] C-acyltransferase (decarboxylating) (EC 2.3.1.0), encoded by (kb|g.2127.peg.3229) and (kb|g.2127.peg.2879 or kb|g.2127.peg.1186 or kb|g.2127.peg.1960).
- NADPH + H+ + 6-methyl-3-oxo-octanoyl-ACP <=> NADP + 6-methyl-3-hydroxy-octanoyl-ACP in the cytosol_0. 6-methyl-3-oxo-octanoyl-ACP:NADP+ oxidoreductase (EC 1.1.1.0), encoded by kb|g.2127.peg.969 or kb|g.2127.peg.1884 or kb|g.2127.peg.2816.
- 6-methyl-3-hydroxy-octanoyl-ACP => H2O + 6-methyl-trans-oct-2-enoyl-ACP in the cytosol_0. 6-methyl-3-hydroxy-octanoyl-ACP hydro-lyase (EC 4.2.1.0), encoded by unknown gene.
- NADH + H+ + 6-methyl-trans-oct-2-enoyl-ACP => NAD + 6-methyl-octanoyl-ACP in the cytosol_0. 6-methyl-trans-oct-2-enoyl-ACP:NAD+ oxidoreductase (A-specific) (EC 1.3.1.0), encoded by kb|g.2127.peg.3732.
- hexadecanoyl-acp + Malonyl-acyl-carrierprotein- => CO2 + ACP + 3-Oxooctodecanoyl-ACP in the cytosol_0. 3-Oxooctodecanoyl-ACP:malonyl-[acyl-carrier-protein] C-acyltransferase (decarboxylating) (EC 2.3.1.0), encoded by (kb|g.2127.peg.3229) and (kb|g.2127.peg.2879 or kb|g.2127.peg.1960 or kb|g.2127.peg.1186).
- NADPH + H+ + 3-Oxooctodecanoyl-ACP <=> NADP + 3-Hydroxyoctodecanoyl-ACP in the cytosol_0. 3-Hydroxyoctodecanoyl-ACP:NADP+ oxidoreductase (EC 1.1.1.0), encoded by kb|g.2127.peg.969 or kb|g.2127.peg.1884 or kb|g.2127.peg.2816.
- Malonyl-acyl-carrierprotein- + 8-methyl-nonanoyl-ACP => CO2 + ACP + 10-methyl-3-oxo-undecanoyl-ACP in the cytosol_0. 8-methyl-nonanoyl-ACP:malonyl-[acyl-carrier-protein] C-acyltransferase (decarboxylating) (EC 2.3.1.0), encoded by (kb|g.2127.peg.1960 or kb|g.2127.peg.1186 or kb|g.2127.peg.2879) and (kb|g.2127.peg.3229).
- NADPH + H+ + 10-methyl-3-oxo-undecanoyl-ACP <=> NADP + 10-methyl-3-hydroxy-undecanoyl-ACP in the cytosol_0. 10-methyl-3-oxo-undecanoyl-ACP:NADP+ oxidoreductase (EC 1.1.1.0), encoded by kb|g.2127.peg.969 or kb|g.2127.peg.1884 or kb|g.2127.peg.2816.
- Malonyl-acyl-carrierprotein- + 10-methyl-undecanoyl-ACP => CO2 + ACP + 12-methyl-3-oxo-tridecanoyl-ACP in the cytosol_0. 10-methyl-undecanoyl-ACP:malonyl-[acyl-carrier-protein] C-acyltransferase (decarboxylating) (EC 2.3.1.0), encoded by (kb|g.2127.peg.3229) and (kb|g.2127.peg.2879 or kb|g.2127.peg.1186 or kb|g.2127.peg.1960).
- NADPH + H+ + 12-methyl-3-oxo-tridecanoyl-ACP <=> NADP + 12-methyl-3-hydroxy-tridecanoyl-ACP in the cytosol_0. 12-methyl-3-oxo-tridecanoyl-ACP:NADP+ oxidoreductase (EC 1.1.1.0), encoded by kb|g.2127.peg.2816 or kb|g.2127.peg.1884 or kb|g.2127.peg.969.
- NADPH + H+ + 5-methyl-3-oxo-hexanoyl-ACP <=> NADP + 5-methyl-3-hydroxy-hexanoyl-ACP in the cytosol_0. 5-methyl-3-oxo-hexanoyl-ACP:NADP+ oxidoreductase (EC 1.1.1.0), encoded by kb|g.2127.peg.2816 or kb|g.2127.peg.969 or kb|g.2127.peg.1884.
- 5-methyl-3-hydroxy-hexanoyl-ACP => H2O + 5-methyl-trans-hex-2-enoyl-ACP in the cytosol_0. 5-methyl-3-hydroxy-hexanoyl-ACP hydro-lyase (EC 4.2.1.0), encoded by unknown gene.
- NADH + H+ + 5-methyl-trans-hex-2-enoyl-ACP => NAD + 5-methyl-hexanoyl-ACP in the cytosol_0. 5-methyl-trans-hex-2-enoyl-ACP:NAD+ oxidoreductase (A-specific) (EC 1.3.1.0), encoded by kb|g.2127.peg.3732.
- NADPH + H+ + 4-methyl-3-oxo-pentanoyl-ACP <=> NADP + 4-methyl-3-hydroxy-pentanoyl-ACP in the cytosol_0. 4-methyl-3-oxo-pentanoyl-ACP:NADP+ oxidoreductase (EC 1.1.1.0), encoded by kb|g.2127.peg.2816 or kb|g.2127.peg.1884 or kb|g.2127.peg.969.
- NADPH + H+ + 4-methyl-3-oxo-hexanoyl-ACP <=> NADP + 4-methyl-3-hydroxy-hexanoyl-ACP in the cytosol_0. 4-methyl-3-oxo-hexanoyl-ACP:NADP+ oxidoreductase (EC 1.1.1.0), encoded by kb|g.2127.peg.1884 or kb|g.2127.peg.969 or kb|g.2127.peg.2816.
- 4-methyl-3-hydroxy-hexanoyl-ACP => 4-methyl-trans-hex-2-enoyl-ACP + H2O in the cytosol_0. 4-methyl-3-hydroxy-hexanoyl-ACP hydro-lyase (EC 4.2.1.0), encoded by unknown gene.
- NADH + H+ + 4-methyl-trans-hex-2-enoyl-ACP => NAD + 4-methyl-hexanoyl-ACP in the cytosol_0. 4-methyl-trans-hex-2-enoyl-ACP:NAD+ oxidoreductase (A-specific) (EC 1.3.1.0), encoded by kb|g.2127.peg.3732.
- CTP + 1,2-ditetradecanoyl-sn-glycerol 3-phosphate <=> PPi + H+ + CDP-1,2-ditetradecanoylglycerol in the cytosol_0. CDP-diacylglycerol synthetase (n-C14:0) (EC 2.7.7.41), encoded by kb|g.2127.peg.912 or kb|g.2127.peg.3241.
- Glycerol-3-phosphate + CDP-1,2-ditetradecanoylglycerol <=> CMP + Phosphatidylglycerophosphate ditetradecanoyl in the cytosol_0. Phosphatidylglycerol synthase (n-C14:0) (EC 2.7.8.5), encoded by kb|g.2127.peg.2825.
- ATP + 1,2-Diacyl-sn-glycerol ditetradecanoyl <=> ADP + 1,2-ditetradecanoyl-sn-glycerol 3-phosphate in the cytosol_0. diacylglycerol kinase (n-C14:0) (EC 2.7.1.107), encoded by kb|g.2127.peg.3538.
- H+ + Myristoyl-CoA + 1-tetradecanoyl-sn-glycerol 3-phosphate => CoA + 1,2-ditetradecanoyl-sn-glycerol 3-phosphate in the cytosol_0. myristoyl-1-acylglycerol-3-phosphate O-acyltransferase (EC 2.3.1.51), encoded by kb|g.2127.peg.3158 or kb|g.2127.peg.3135.
- 24 UDP-N-acetylglucosamine + Anteisoheptadecanoyllipoteichoic acid (n=24), linked, unsubstituted <=> 24 UDP + Anteisoheptadecanoyllipoteichoic acid (n=24), linked, N-acetyl-D-glucosamine in the cytosol_0. anteisoheptadecanoyl-lipoteichoic acid synthesis (n=24), linked, N-acetylglucosamine substituted (EC 2.7.8.-), encoded by kb|g.2127.peg.2615 or kb|g.2127.peg.2462.
- Citrate <=> Isocitrate in the cytosol_0. citrate hydroxymutase (EC 4.2.1.3), encoded by kb|g.2127.peg.1148.
- H2O + Cyanate => Carbamate in the cytosol_0. carbamate hydro-lyase (EC 4.2.1.104), encoded by kb|g.2127.peg.3007.
- => DNA replication in the cytosol_0. DNA replication, encoded by (kb|g.2127.peg.3253 or kb|g.2127.peg.1058) and (kb|g.2127.peg.125) and (kb|g.2127.peg.3242) and (kb|g.2127.peg.3570) and (kb|g.2127.peg.1853) and (kb|g.2127.peg.3616 or kb|g.2127.peg.3017) and (kb|g.2127.peg.1353 or kb|g.2127.peg.231 or kb|g.2127.peg.3123) and (kb|g.2127.peg.511) and (kb|g.2127.peg.2052) and (kb|g.2127.peg.2232) and (kb|g.2127.peg.2250) and (kb|g.2127.peg.603) and (kb|g.2127.peg.965 or kb|g.2127.peg.1824) and (kb|g.2127.peg.3472).
- ATP + Guanidinoethyl methyl phosphate <=> ADP + H+ + N'-Phosphoguanidinoethyl methyl phosphate in the cytosol_0. ATP:guanidinoethyyl-methyl-phosphate phosphotransferase (EC 2.7.3.7), encoded by kb|g.2127.peg.3576.
- Succinylbenzoyl-CoA => CoA + 1-4-Dihydroxy-2-naphthoate in the cytosol_0. O-Succinylbenzoyl-CoA 1,4-dihydroxy-2-naphthoate-lyase (EC 4.1.3.36), encoded by kb|g.2127.peg.1786.
- FADH2 + Ubiquinone-8 => FAD + H+ + Ubiquinol-8 in the cytosol_0. succinate dehyrdogenase, encoded by (kb|g.2127.peg.714) and (kb|g.2127.peg.3246 or kb|g.2127.peg.1642).
- CMP-N-acetylneuraminate + GT1a <=> CMP + H+ + GQ1 in the cytosol_0. rxn03463 (EC 2.4.99.8), encoded by kb|g.2127.peg.2160.
- ATP + Nucleoside phosphate <=> ADP + NDP in the cytosol_0. ATP:nucleoside-phosphate phosphotransferase (EC 2.7.4.4), encoded by kb|g.2127.peg.3036.
- L-Serine + Homocysteine <=> H2O + Cystathionine in the cytosol_0. L-Serine hydro-lyase (adding homocysteine) (EC 4.2.1.22), encoded by ((kb|g.2127.peg.3048)) or ((kb|g.2127.peg.3048)).
- NADP + 2,6-Dioxo-6-phenylhexanoate <=> NADPH + H+ + 2,6-Dioxo-6-phenylhexa-3-enoate in the cytosol_0. 2,6-dioxo-6-phenylhexanoate:NADP+ delta2-oxidoreductase (EC 1.3.1.40), encoded by kb|g.2127.peg.2433.
- ATP + 1,2-Diacyl-sn-glycerol ditetradec-7-enoyl <=> ADP + 1,2-ditetradec-7-enoyl-sn-glycerol 3-phosphate in the cytosol_0. diacylglycerol kinase (n-C14:1) (EC 2.7.1.107), encoded by kb|g.2127.peg.3538.
- CTP + 1,2-ditetradec-7-enoyl-sn-glycerol 3-phosphate <=> PPi + H+ + CDP-1,2-ditetradec-7-enoylglycerol in the cytosol_0. CDP-diacylglycerol synthetase (n-C14:1) (EC 2.7.7.41), encoded by kb|g.2127.peg.3241 or kb|g.2127.peg.912.
- Glycerol-3-phosphate + CDP-1,2-ditetradec-7-enoylglycerol <=> CMP + Phosphatidylglycerophosphate ditetradec-7-enoyl in the cytosol_0. Phosphatidylglycerol synthase (n-C14:1) (EC 2.7.8.5), encoded by kb|g.2127.peg.2825.
- H2O + NAD + Mg-Protoporphyrin IX 13-monomethyl ester <=> NADH + H+ + 13(1)-Hydroxy-Mg-protoporphyrin IX 13-monomethyl ester in the cytosol_0. rxn11940, encoded by kb|g.2127.peg.823.
- NAD + 13(1)-Hydroxy-Mg-protoporphyrin IX 13-monomethyl ester <=> NADH + H+ + 13(1)-Oxo-Mg-protoporphyrin IX 13-monomethyl ester in the cytosol_0. rxn11941, encoded by kb|g.2127.peg.823.
- NAD + 13(1)-Oxo-Mg-protoporphyrin IX 13-monomethyl ester <=> NADH + 2 H+ + Divinylprotochlorophyllide in the cytosol_0. rxn11942, encoded by kb|g.2127.peg.823.
- ATP + Formate + Dihydrofolate <=> ADP + Phosphate + 10-Formyldihydrofolate in the cytosol_0. Formate:dihydrofolate ligase (ADP-forming) (EC 6.3.4.17), encoded by kb|g.2127.peg.3610.
- H2O + NAD + alpha-Amino acid <=> NADH + NH3 + 2-Oxo acid in the cytosol_0. alpha amino acid NAD oxidoreductase deaminating (EC 1.4.1.1, 1.4.1.10, 1.4.1.12), encoded by kb|g.2127.peg.1160.
- H2O + NAD + L-Amino acid <=> NADH + NH3 + 2-Oxo acid in the cytosol_0. L-amino-aicd:NAD+ oxidoreductase (deaminating) (EC 1.4.1.5), encoded by kb|g.2127.peg.1160.
- H2O + NADP + alpha-Amino acid <=> NADPH + NH3 + 2-Oxo acid in the cytosol_0. alpha amino acid NADP oxidoreductase deaminating (EC 1.4.1.1, 1.4.1.10, 1.4.1.12), encoded by kb|g.2127.peg.1160.
- H+ + 2-Oxo acid <=> CO2 + RCHO in the cytosol_0. 2 oxo acid carboxy lyase aldehyde forming (EC 4.1.1.1), encoded by kb|g.2127.peg.1804.
- H2O + Glycerophosphoglycerol => H+ + Glycerol-3-phosphate + Glycerol in the cytosol_0. Glycerophosphodiester phosphodiesterase (Glycerophosphoglycerol) (EC 3.1.4.46), encoded by kb|g.2127.peg.3136 or kb|g.2127.peg.2147 or kb|g.2127.peg.410 or kb|g.2127.peg.1971.
- H+ + Glycerol-3-phosphate + Octadecanoyl-ACP => ACP + 1-octadecanoyl-sn-glycerol 3-phosphate in the cytosol_0. glycerol-3-phosphate acyltransferase (C18:0) (EC 2.3.1.15), encoded by (kb|g.2127.peg.3068) and (kb|g.2127.peg.2157).
- 2 H+ + Octadecanoyl-ACP + 1-octadecanoyl-sn-glycerol 3-phosphate => ACP + 1,2-dioctadecanoyl-sn-glycerol 3-phosphate in the cytosol_0. 1-octadecanoyl-sn-glycerol 3-phosphate O-acyltransferase (n-C18:0) (EC 2.3.1.51), encoded by kb|g.2127.peg.3158 or kb|g.2127.peg.3135.
- Glycerol-3-phosphate + CDP-1,2-dihexadecanoylglycerol <=> CMP + Phosphatidylglycerophosphate dihexadecanoyl in the cytosol_0. Phosphatidylglycerol synthase (n-C16:0) (EC 2.7.8.5), encoded by kb|g.2127.peg.2825.
- Glycerol-3-phosphate + CDP-1,2-dioctadec-11-enoylglycerol <=> CMP + Phosphatidylglycerophosphate dioctadec-11-enoyl in the cytosol_0. Phosphatidylglycerol synthase (n-C18:1) (EC 2.7.8.5), encoded by kb|g.2127.peg.2825.
- Glycerol-3-phosphate + Myristoyl-ACP => ACP + 1-tetradecanoyl-sn-glycerol 3-phosphate in the cytosol_0. glycerol-3-phosphate acyltransferase (C14:0) (EC 2.3.1.15), encoded by (kb|g.2127.peg.3068) and (kb|g.2127.peg.2157).
- 2 H+ + Glycerol-3-phosphate + Octadecenoyl-ACP => ACP + 1-octadec-11-enoyl-sn-glycerol 3-phosphate in the cytosol_0. glycerol-3-phosphate acyltransferase (C18:1) (EC 2.3.1.15), encoded by (kb|g.2127.peg.3068) and (kb|g.2127.peg.2157).
- H+ + Octadecenoyl-ACP + 1-octadec-11-enoyl-sn-glycerol 3-phosphate => ACP + 1,2-dioctadec-11-enoyl-sn-glycerol 3-phosphate in the cytosol_0. 1-octadec-7-enoyl-sn-glycerol 3-phosphate O-acyltransferase (n-C18:1) (EC 2.3.1.51), encoded by kb|g.2127.peg.3158 or kb|g.2127.peg.3135.
- ATP + 1,2-Diacyl-sn-glycerol dioctadec-11-enoyl <=> ADP + 1,2-dioctadec-11-enoyl-sn-glycerol 3-phosphate in the cytosol_0. diacylglycerol kinase (n-C18:1) (EC 2.7.1.107), encoded by kb|g.2127.peg.3538.
- CTP + 1,2-dioctadec-11-enoyl-sn-glycerol 3-phosphate <=> PPi + H+ + CDP-1,2-dioctadec-11-enoylglycerol in the cytosol_0. CDP-diacylglycerol synthetase (n-C18:1) (EC 2.7.7.41), encoded by kb|g.2127.peg.3241 or kb|g.2127.peg.912.
- 2 H+ + Glycerol-3-phosphate + Tetradecenoyl-ACP => ACP + 1-tetradec-7-enoyl-sn-glycerol 3-phosphate in the cytosol_0. glycerol-3-phosphate acyltransferase (C14:1) (EC 2.3.1.15), encoded by (kb|g.2127.peg.3068) and (kb|g.2127.peg.2157).
- H+ + Tetradecenoyl-ACP + 1-tetradec-7-enoyl-sn-glycerol 3-phosphate => ACP + 1,2-ditetradec-7-enoyl-sn-glycerol 3-phosphate in the cytosol_0. 1-tetradec-7-enoyl-sn-glycerol 3-phosphate O-acyltransferase (n-C14:1) (EC 2.3.1.51), encoded by kb|g.2127.peg.3158 or kb|g.2127.peg.3135.
- H+ + Glycerol-3-phosphate + Palmitoyl-CoA => CoA + 1-hexadecanoyl-sn-glycerol 3-phosphate in the cytosol_0. glycerol 3 phosphate acyl coa acyltransferase 16 0 (EC 2.3.1.15), encoded by (kb|g.2127.peg.2157) and (kb|g.2127.peg.3068).
- H+ + Palmitoyl-ACP + 1-hexadecanoyl-sn-glycerol 3-phosphate => ACP + 1,2-dihexadecanoyl-sn-glycerol 3-phosphate in the cytosol_0. 1-hexadecanoyl-sn-glycerol 3-phosphate O-acyltransferase (n-C16:0) (EC 2.3.1.51), encoded by kb|g.2127.peg.3135 or kb|g.2127.peg.3158.
- ATP + 1,2-Diacyl-sn-glycerol dihexadecanoyl <=> ADP + 1,2-dihexadecanoyl-sn-glycerol 3-phosphate in the cytosol_0. diacylglycerol kinase (n-C16:0) (EC 2.7.1.107), encoded by kb|g.2127.peg.3538.
- CTP + 1,2-dihexadecanoyl-sn-glycerol 3-phosphate <=> PPi + H+ + CDP-1,2-dihexadecanoylglycerol in the cytosol_0. CDP-diacylglycerol synthetase (n-C16:0) (EC 2.7.7.41), encoded by kb|g.2127.peg.912 or kb|g.2127.peg.3241.
- Palmitoyl-CoA + 1-hexadecanoyl-sn-glycerol 3-phosphate => CoA + 1,2-dihexadecanoyl-sn-glycerol 3-phosphate in the cytosol_0. palmitoyl-1-acylglycerol-3-phosphate O-acyltransferase (EC 2.3.1.51), encoded by kb|g.2127.peg.3135 or kb|g.2127.peg.3158.
- 2 H+ + Glycerol-3-phosphate + Hexadecenoyl-ACP => ACP + 1-hexadec-9-enoyl-sn-glycerol 3-phosphate in the cytosol_0. glycerol-3-phosphate acyltransferase (C16:1) (EC 2.3.1.15), encoded by (kb|g.2127.peg.3068) and (kb|g.2127.peg.2157).
- H+ + Hexadecenoyl-ACP + 1-hexadec-9-enoyl-sn-glycerol 3-phosphate => ACP + 1,2-dihexadec-9-enoyl-sn-glycerol 3-phosphate in the cytosol_0. 1-hexadec-7-enoyl-sn-glycerol 3-phosphate O-acyltransferase (n-C16:1) (EC 2.3.1.51), encoded by kb|g.2127.peg.3158 or kb|g.2127.peg.3135.
- CTP + 1,2-dihexadec-9-enoyl-sn-glycerol 3-phosphate <=> PPi + H+ + CDP-1,2-dihexadec-9-enoylglycerol in the cytosol_0. CDP-diacylglycerol synthetase (n-C16:1) (EC 2.7.7.41), encoded by kb|g.2127.peg.912 or kb|g.2127.peg.3241.
- Glycerol-3-phosphate + CDP-1,2-dihexadec-9-enoylglycerol <=> CMP + Phosphatidylglycerophosphate dihexadec-9-enoyl in the cytosol_0. Phosphatidylglycerol synthase (n-C16:1) (EC 2.7.8.5), encoded by kb|g.2127.peg.2825.
- ATP + 1,2-Diacyl-sn-glycerol dihexadec-9-enoyl <=> ADP + 1,2-dihexadec-9-enoyl-sn-glycerol 3-phosphate in the cytosol_0. diacylglycerol kinase (n-C16:1) (EC 2.7.1.107), encoded by kb|g.2127.peg.3538.
- 2 H+ + Glycerol-3-phosphate + Palmitoyl-ACP => ACP + 1-hexadecanoyl-sn-glycerol 3-phosphate in the cytosol_0. glycerol-3-phosphate acyltransferase (C16:0) (EC 2.3.1.15), encoded by (kb|g.2127.peg.3068) and (kb|g.2127.peg.2157).
- O2 + FMNH2 + Sulfoacetate => H2O + Glyoxalate + FMN + H+ + Sulfite in the cytosol_0. FMNH2-dependent monooxygenase (sulfoacetate), encoded by kb|g.2127.peg.1497.
- H2O + NAD + Glyoxalate <=> NADH + 2 H+ + Oxalate in the cytosol_0. aldehyde dehydrogenase (glyoxylate, NAD), encoded by kb|g.2127.peg.3730 or kb|g.2127.peg.3556.
- Glycolate + Ubiquinone-8 <=> Glyoxalate + Ubiquinol-8 in the cytosol_0. Glycolate oxidase, encoded by (kb|g.2127.peg.3447) and (kb|g.2127.peg.2829) and (kb|g.2127.peg.2689).
- NADH + H+ + 2-C-methyl-D-erythritol2-4-cyclodiphosphate => H2O + NAD + 1-Hydroxy-2-methyl-2-butenyl 4-diphosphate in the cytosol_0. 2C methyl D erythritol 2 4 cyclodiphosphate dehydratase, encoded by kb|g.2127.peg.1240.
- CMP-N-acetylneuraminate + GD1a <=> CMP + H+ + GT1b in the cytosol_0. rxn03185 (EC 2.4.99.8), encoded by kb|g.2127.peg.2160.
- NAD + (R)-Mandelate <=> NADH + H+ + Benzoylformate in the cytosol_0. rxn02687 (EC 1.1.1.379, 1.2.1.-), encoded by kb|g.2127.peg.1521.
- NADH + 2 H+ + Riboflavin <=> NAD + Reduced riboflavin in the cytosol_0. reduced riboflavin NAD oxidoreductase (EC 1.5.1.30, 1.5.1.41), encoded by kb|g.2127.peg.2968.
- NAD + TTP <=> NADP + H+ + dTDP in the cytosol_0. NAD kinase (dTTP) (EC 2.7.1.23), encoded by kb|g.2127.peg.1235 or kb|g.2127.peg.3347.
- 24 UDP-N-acetylglucosamine + Palmitoyllipoteichoic acid (n=24), linked, unsubstituted <=> 24 UDP + Palmitoyllipoteichoic acid (n=24), linked, N-acetyl-D-glucosamine in the cytosol_0. palmitoyl-lipoteichoic acid synthesis (n=24), linked, N-acetylglucosamine substituted (EC 2.7.8.-), encoded by kb|g.2127.peg.2615 or kb|g.2127.peg.2462.
- H2O + gly-pro-L => Glycine + L-Proline in the cytosol_0. methionyl aminopeptidase, encoded by ((kb|g.2127.peg.2213 or kb|g.2127.peg.1797)) or ((kb|g.2127.peg.1895)) or ((kb|g.2127.peg.512)) or ((kb|g.2127.peg.512)).